arsenic detoxification (mammals) in an organism or community that the file does not name
Subsystem of filtered-Reactions.tbl (DriesClose/Validation-PaRMMoSaHN), a genome-scale metabolic model of an organism or community that the file does not name. It holds 11 reactions and 2 genes.

1. Adenosine:phosphate alpha-D-ribosyltransferase, EC 2.4.2.1
   Phosphate + Adenosine <=> Adenine + Ribose 1-phosphate  (cytosol)
   Genes: MAHDIM_05750

2. Deoxyadenosine:orthophosphate ribosyltransferase, EC 2.4.2.1
   Phosphate + Deoxyadenosine <=> Adenine + deoxyribose-1-phosphate  (cytosol)
   Genes: MAHDIM_05750

3. Deoxyguanosine:orthophosphate ribosyltransferase, EC 2.4.2.2, 2.4.2.4
   Phosphate + Deoxyguanosine <=> Guanine + deoxyribose-1-phosphate  (cytosol)
   Genes: MAHDIM_05750 or MAHDIM_07850

4. guanosine:phosphate alpha-D-ribosyltransferase, EC 2.4.2.1
   Phosphate + Guanosine <=> Ribose 1-phosphate + Guanine  (cytosol)
   Genes: MAHDIM_05750

5. inosine:phosphate alpha-D-ribosyltransferase, EC 2.4.2.1
   Phosphate + Inosine <=> Ribose 1-phosphate + HYXN  (cytosol)
   Genes: MAHDIM_05750

6. Deoxyinosine:orthophosphate ribosyltransferase, EC 2.4.2.2, 2.4.2.4
   Phosphate + Deoxyinosine <=> HYXN + deoxyribose-1-phosphate  (cytosol)
   Genes: MAHDIM_05750 or MAHDIM_07850

7. deoxyuridine:orthophosphate 2-deoxy-D-ribosyltransferase, EC 2.4.2.2, 2.4.2.4
   Phosphate + Deoxyuridine <=> Uracil + deoxyribose-1-phosphate  (cytosol)
   Genes: MAHDIM_05750 or MAHDIM_07850

8. purine-nucleoside:phosphate ribosyltransferase, EC 2.4.2.1
   Phosphate + Nebularine <=> Ribose 1-phosphate + Purine  (cytosol)
   Genes: MAHDIM_05750

9. N-Ribosylnicotinamide:orthophosphate ribosyltransferase, EC 2.4.2.1
   Phosphate + N-Ribosylnicotinamide => H+ + Ribose 1-phosphate + Nicotinamide  (cytosol)
   Genes: MAHDIM_05750

10. Nicotinate D-ribonucleoside:orthophosphate ribosyltransferase, EC 2.4.2.1
   Phosphate + Nicotinate D-ribonucleoside => H+ + Ribose 1-phosphate + Niacin  (cytosol)
   Genes: MAHDIM_05750

11. Xanthosine:orthophosphate ribosyltransferase, EC 2.4.2.1
   Phosphate + Xanthosine => Ribose 1-phosphate + XAN  (cytosol)
   Genes: MAHDIM_05750